Lysine biosynthesis in an organism or community that the file does not name
Subsystem of Eubacterium_SEED_model (itsamit/BovineGut), a genome-scale metabolic model of an organism or community that the file does not name. It holds 9 reactions and 5 genes.
The model file names no subsystems; reactions are grouped by the subsystem or pathway that their identifiers have in BiGG, VMH, KEGG or MetaCyc, so a group may be only a fragment of its pathway.

- LL-2,6-Diaminopimelate <=> meso-2,6-Diaminopimelate in the cytosol_0. LL-2,6-Diaminoheptanedioate 2-epimerase (EC 5.1.1.7), encoded by fig|6666666.1032887.peg.3865.
- H2O + NADP + meso-2,6-Diaminopimelate <=> NADPH + NH3 + H+ + L-2-Amino-6-oxopimelate in the cytosol_0. meso-2,6-diaminoheptanedioate:NADP+ oxidoreductase (deaminating) (EC 1.4.1.16), encoded by fig|6666666.1032887.peg.2692.
- L-2-Amino-6-oxopimelate <=> H2O + H+ + tetrahydrodipicolinate in the cytosol_0. rxn03012 (EC 3.5.99.-), encoded by unknown gene.
- H2O + NAD + tetrahydrodipicolinate <=> NADH + H+ + (2S,4S)-4-Hydroxy-2,3,4,5-tetrahydrodipicolinate in the cytosol_0. 2,3,4,5-tetrahydrodipicolinate:NAD+ 4-oxidoreductase (EC 1.17.1.8), no gene assigned.
- Pyruvate + L-Aspartate4-semialdehyde <=> (2S,4S)-4-Hydroxy-2,3,4,5-tetrahydrodipicolinate + H2O + H+ in the cytosol_0. L-aspartate-4-semialdehyde hydro-lyase [adding pyruvate and cyclizing; (2S,4S)-4-hydroxy-2,3,4,5-tetrahydrodipicolinate-forming] (EC 4.3.3.7), no gene assigned.
- H+ + meso-2,6-Diaminopimelate => CO2 + L-Lysine in the cytosol_0. meso 2 6 diaminoheptanedioate carboxy lyase L lysine forming (EC 4.1.1.20), encoded by fig|6666666.1032887.peg.920 or fig|6666666.1032887.peg.3898.
- UDP-N-acetylmuramoyl-L-alanyl-D-glutamate + meso-2,6-Diaminopimelate + ATP => ADP + UDP-N-acetylmuramoyl-L-alanyl-D-gamma-glutamyl-meso-2-6-diaminopimelate + H+ + Phosphate in the cytosol_0. UDP N acetylmuramoyl L alanyl D glutamate L meso 2 6 diaminoheptanedioate gamma ligase ADP forming (EC 6.3.2.13), encoded by unknown gene.
- ATP + UDP-N-acetylmuramoyl-L-alanyl-D-gamma-glutamyl-meso-2-6-diaminopimelate + Ala-Ala => H+ + Phosphate + ADP + UDP-N-acetylmuramoyl-L-alanyl-D-glutamyl-6-carboxy-L-lysyl-D-alanyl- D-alanine in the cytosol_0. UDP N acetylmuramoyl L alanyl D glutamyl meso 2 6 diaminoheptanedioate D alanyl D alanine ligaseADP forming (EC 6.3.2.10, 6.3.2.15), encoded by unknown gene.
- 2-Oxoglutarate + LL-2,6-Diaminopimelate => H2O + L-Glutamate + H+ + tetrahydrodipicolinate in the cytosol_0. LL-2,6-diaminoheptanedioate:2-oxoglutarate aminotransferase (EC 2.6.1.83), encoded by fig|6666666.1032887.peg.1677.